Benzoate degradation in Tsukamurella paurometabola DSM 20162
Subsystem of KBase model GCF_000092225.1, a genome-scale metabolic model of Tsukamurella paurometabola DSM 20162. It holds 5 reactions and 6 genes.
The model file names no subsystems; reactions are grouped by the subsystem or pathway that their identifiers have in BiGG, VMH, KEGG or MetaCyc, so a group may be only a fragment of its pathway.

- NADP + (S)-3-Hydroxybutyryl-CoA <=> NADPH + H+ + Acetoacetyl-CoA in the cytosol. (S)-3-Hydroxybutanoyl-CoA:NADP+ oxidoreductase (EC 1.1.1.157), encoded by TPAU_RS03535 and TPAU_RS18340. KEGG R01976.
- O2 + Protocatechuate => 2 H+ + 3-Carboxy-cis,cis-muconate in the cytosol. Protocatechuate:oxygen 3,4-oxidoreductase (decyclizing) (EC 1.13.11.3), encoded by TPAU_RS03025 or TPAU_RS03020. KEGG R01631.
- 4-Carboxymuconolactone <=> H+ + 3-Carboxy-cis,cis-muconate in the cytosol. 2-Carboxy-2,5-dihydro-5-oxofuran-2-acetate lyase (decyclizing) (EC 5.5.1.2), encoded by TPAU_RS03030. KEGG R03307.
- H+ + 4-Carboxymuconolactone => CO2 + 3-oxoadipate-enol-lactone in the cytosol. 4-Carboxymuconolactone carboxy-lyase (EC 4.1.1.44), encoded by TPAU_RS03035. KEGG R03470.
- H2O + 3-oxoadipate-enol-lactone => H+ + 3-Oxoadipate in the cytosol. 4-Carboxymethylbut-3-en-4-olide enol-lactonohydrolase (EC 3.1.1.24), encoded by TPAU_RS03035. KEGG R02991.

Genes: TPAU_RS03535, TPAU_RS18340, TPAU_RS03025, TPAU_RS03020, TPAU_RS03035, TPAU_RS03030